Cardiolipin Biosynthesis CL(16:1(9Z)/20:4(5Z,8Z,11Z,14Z)/22:6(4Z,7Z,10Z,13Z,16Z,19Z)/22:6(4Z,7Z,10Z,13Z,16Z,19Z)) (SMP0093276, PW094297)

Organism: Rattus norvegicus
Category: Metabolic

Summary:
Cardiolipin (CL) is an important component of the inner mitochondrial membrane where it constitutes about 20% of the total lipid composition. It is essential for the optimal function of numerous enzymes that are involved in mitochondrial energy metabolism (Wikipedia). Cardiolipin biosynthesis occurs mainly in the mitochondria, but there also exists an alternative synthesis route for CDP-diacylglycerol that takes place in the endoplasmic reticulum. This second route may supplement this pathway. All membrane-localized enzymes are coloured dark green in the image. First, dihydroxyacetone phosphate (or glycerone phosphate) from glycolysis is used by the cytosolic enzyme glycerol-3-phosphate dehydrogenase [NAD(+)] to synthesize sn-glycerol 3-phosphate. Second, the mitochondrial outer membrane enzyme glycerol-3-phosphate acyltransferase esterifies an acyl-group to the sn-1 position of sn-glycerol 3-phosphate to form 1-acyl-sn-glycerol 3-phosphate (lysophosphatidic acid or LPA). Third, the enzyme 1-acyl-sn-glycerol-3-phosphate acyltransferase converts LPA into phosphatidic acid (PA or 1,2-diacyl-sn-glycerol 3-phosphate) by esterifying an acyl-group to the sn-2 position of the glycerol backbone. PA is then transferred to the inner mitochondrial membrane to continue cardiolipin synthesis. Fourth, magnesium-dependent phosphatidate cytidylyltransferase catalyzes the conversion of PA into CDP-diacylglycerol. Fifth, CDP-diacylglycerol--glycerol-3-phosphate 3-phosphatidyltransferase synthesizes phosphatidylglycerophosphate (PGP). Sixth, phosphatidylglycerophosphatase and protein-tyrosine phosphatase dephosphorylates PGP to form phosphatidylglycerol (PG). Last, cardiolipin synthase catalyzes the synthesis of cardiolipin by transferring a phosphatidyl group from a second CDP-diacylglycerol to PG. It requires a divalent metal cation cofactor.

Proteins:
Phosphatidate cytidylyltransferase (Cds2, G3V8W2); Phosphatidylglycerophosphatase and protein-tyrosine phosphatase 1 (Ptpmt1, G3V7B6); CDP-diacylglycerol--glycerol-3-phosphate 3-phosphatidyltransferase (Pgs1, D4A5W8); Cardiolipin synthase (CMP-forming) (Crls1, Q5U2V5); Glycerol-3-phosphate dehydrogenase [NAD(+)] (Gpd1l, D3ZAP9); Glycerol-3-phosphate acyltransferase 2, mitochondrial (Gpat2, D3ZI76); 1-acylglycerol-3-phosphate O-acyltransferase 1

Metabolites:
Arachidonyl-CoA; CDP-DG(16:1(9Z)/20:4(5Z,8Z,11Z,14Z)); CDP-DG(22:6(4Z,7Z,10Z,13Z,16Z,19Z)/22:6(4Z,7Z,10Z,13Z,16Z,19Z)); CL(16:1(9Z)/20:4(5Z,8Z,11Z,14Z)/22:6(4Z,7Z,10Z,13Z,16Z,19Z)/22:6(4Z,7Z,10Z,13Z,16Z,19Z)); Coenzyme A; Cytidine monophosphate; Cytidine triphosphate; Dihydroxyacetone phosphate; Glycerol 3-phosphate; Hydrogen Ion; LPA(16:1(9Z)/0:0); NAD; NADH; PA(16:1(9Z)/20:4(5Z,8Z,11Z,14Z)); PG(16:1(9Z)/20:4(5Z,8Z,11Z,14Z)); PGP(16:1(9Z)/20:4(5Z,8Z,11Z,14Z)); Palmitoleyl-CoA; Phosphate; Pyrophosphate; Water

Reactions:
1. NADH + Dihydroxyacetone phosphate + Hydrogen Ion => NAD + Glycerol 3-phosphate; enzyme: Glycerol-3-phosphate dehydrogenase [NAD(+)], cytoplasmic (Gpd1l)
2. Palmitoleyl-CoA + Glycerol 3-phosphate => Coenzyme A + LPA(16:1(9Z)/0:0); enzyme: Glycerol-3-phosphate acyltransferase 2, mitochondrial (Gpat2)
3. LPA(16:1(9Z)/0:0) + Arachidonyl-CoA => Coenzyme A + PA(16:1(9Z)/20:4(5Z,8Z,11Z,14Z)); enzyme: 1-acylglycerol-3-phosphate O-acyltransferase 1
4. Transport: PA(16:1(9Z)/20:4(5Z,8Z,11Z,14Z)) [Mitochondrial Outer Membrane] => PA(16:1(9Z)/20:4(5Z,8Z,11Z,14Z)) [Mitochondrial Inner Membrane]
5. Cytidine triphosphate + PA(16:1(9Z)/20:4(5Z,8Z,11Z,14Z)) => Pyrophosphate + CDP-DG(16:1(9Z)/20:4(5Z,8Z,11Z,14Z)); enzyme: Phosphatidate cytidylyltransferase (Cds2); EC 2.7.7.41
6. CDP-DG(16:1(9Z)/20:4(5Z,8Z,11Z,14Z)) + Glycerol 3-phosphate => Cytidine monophosphate + PGP(16:1(9Z)/20:4(5Z,8Z,11Z,14Z)); enzyme: CDP-diacylglycerol--glycerol-3-phosphate 3-phosphatidyltransferase (Pgs1); EC 2.7.8.5
7. Water + PGP(16:1(9Z)/20:4(5Z,8Z,11Z,14Z)) => Phosphate + PG(16:1(9Z)/20:4(5Z,8Z,11Z,14Z)); enzyme: Phosphatidylglycerophosphatase and protein-tyrosine phosphatase 1 (Ptpmt1)
8. PG(16:1(9Z)/20:4(5Z,8Z,11Z,14Z)) + CDP-DG(22:6(4Z,7Z,10Z,13Z,16Z,19Z)/22:6(4Z,7Z,10Z,13Z,16Z,19Z)) => Cytidine monophosphate + CL(16:1(9Z)/20:4(5Z,8Z,11Z,14Z)/22:6(4Z,7Z,10Z,13Z,16Z,19Z)/22:6(4Z,7Z,10Z,13Z,16Z,19Z)); enzyme: Cardiolipin synthase (CMP-forming) (Crls1)

Linked pathways:
Glycolysis via Dihydroxyacetone phosphate